SRR9274925.asm1 (Gibbons-Lab/2021_microbiome_course_data): Pentose phosphate pathway
Organism: an organism or community that the file does not name
14 reactions and 11 genes.
The model file names no subsystems; reactions are grouped by the subsystem or pathway that their identifiers have in BiGG, VMH, KEGG or MetaCyc, so a group may be only a fragment of its pathway.

reaction | equation | compartment | EC | gene rule | PMID
Sedoheptulose 1,7-bisphosphate D-glyceraldehyde-3-phosphate-lyase | Sedoheptulose 1,7-bisphosphate ⇌ Dihydroxyacetone phosphate + D-Erythrose 4-phosphate | cytosol | 4.1.2.13 | k141_19_22 | -
Transaldolase | Glyceraldehyde 3-phosphate + Sedoheptulose 7-phosphate ⇌ D-Erythrose 4-phosphate + D-Fructose 6-phosphate | cytosol | 2.2.1.2 | k141_16_4 | -
Transketolase | D-Erythrose 4-phosphate + D-Xylulose 5-phosphate ⇌ D-Fructose 6-phosphate + Glyceraldehyde 3-phosphate | cytosol | 2.2.1.1 | k141_16_3 | -
Transketolase | Alpha-D-Ribose 5-phosphate + D-Xylulose 5-phosphate ⇌ Glyceraldehyde 3-phosphate + Sedoheptulose 7-phosphate | cytosol | 2.2.1.1 | k141_16_3 | -
Glucose 6-phosphate dehydrogenase | D-Glucose 6-phosphate + NADP+ ⇌ 6-phospho-D-glucono-1,5-lactone + H+ + NADPH | cytosol | 1.1.1.363, 1.1.1.49 | k141_30_3 | -
6-phosphogluconolactonase | 6-phospho-D-glucono-1,5-lactone + H2O → 6-Phospho-D-gluconate + H+ | cytosol | 3.1.1.31 | k141_30_1 or k141_30_3 | -
6-phosphogluconate dehydratase | 6-Phospho-D-gluconate → 2-Dehydro-3-deoxy-D-gluconate 6-phosphate + H2O | cytosol | 4.2.1.12 | k141_5_1 | -
2-dehydro-3-deoxy-phosphogluconate aldolase | 2-Dehydro-3-deoxy-D-gluconate 6-phosphate → Glyceraldehyde 3-phosphate + Pyruvate | cytosol | 4.1.2.14, 4.1.2.55 | - | -
Phosphogluconate dehydrogenase | 6-Phospho-D-gluconate + NADP+ → CO2 + NADPH + D-Ribulose 5-phosphate | cytosol | 1.1.1.351, 1.1.1.44 | k141_17_1 | -
Ribulose 5-phosphate 3-epimerase | D-Ribulose 5-phosphate ⇌ D-Xylulose 5-phosphate | cytosol | 5.1.3.1 | k141_24_43 | -
Phosphoketolase (xylulose-5-phosphate utilizing) | Phosphate + D-Xylulose 5-phosphate → Acetyl phosphate + Glyceraldehyde 3-phosphate + H2O | cytosol | - | k141_30_68 | -
Ribose-5-phosphate isomerase | Alpha-D-Ribose 5-phosphate ⇌ D-Ribulose 5-phosphate | cytosol | 5.3.1.6 | k141_22_45 | -
Glucose 6 phosphate isomerase | D-Glucose 6-phosphate ⇌ Beta D glucose 6 phosphate | cytosol | 5.1.3.15, 5.3.1.9 | k141_12_44 | -
Beta-D-Glucose-6-phosphate NADP+ 1-oxoreductase | Beta D glucose 6 phosphate + NADP+ → 6-phospho-D-glucono-1,5-lactone + H+ + NADPH | cytosol | 1.1.1.363, 1.1.1.49 | k141_30_3 | -

Genes: k141_5_1, k141_19_22, k141_30_3, k141_12_44, k141_17_1, k141_30_1, k141_30_68, k141_24_43, k141_22_45, k141_16_4, k141_16_3